Organism: Homo sapiens
Category: Metabolic

Description
A triglyceride (TG, triacylglycerol, TAG, or triacylglyceride) is an ester derived from glycerol and three fatty acids. Triglycerides are the main constituents of body fat in humans and other animals, as well as vegetable fat. They are also present in the blood to enable the bidirectional transference of adipose fat and blood glucose from the liver, and are a major component of human skin oils. (Wikipedia) De novo biosynthesis of triglycerides is also known as the phosphatidic acid pathway, and it is mainly associated with the liver and adipose tissue. All membrane-localized enzymes are coloured dark green in the image. First, dihydroxyacetone phosphate (or glycerone phosphate) from glycolysis is used by the cytosolic enzyme glycerol-3-phosphate dehydrogenase [NAD(+)] to synthesize sn-glycerol 3-phosphate. Second, the mitochondrial outer membrane enzyme glycerol-3-phosphate acyltransferase esterifies an acyl-group to the sn-1 position of sn-glycerol 3-phosphate to form 1-acyl-sn-glycerol 3-phosphate (lysophosphatidic acid or LPA). The next three steps are localized to the endoplasmic reticulum membrane. The enzyme 1-acyl-sn-glycerol-3-phosphate acyltransferase converts LPA into phosphatidic acid (1,2-diacyl-sn-glycerol 3-phosphate) by esterifying an acyl-group to the sn-2 position of the glycerol backbone. Next, magnesium-dependent phosphatidate phosphatase catalyzes the conversion of phosphatidic acid into diacylglycerol. Last, the enzyme diacylglycerol O-acyltransferase synthesizes triacylglycerol from diacylglycerol and a fatty acyl-CoA.

Reactions and transport
1. NADH + Dihydroxyacetone phosphate + Hydrogen Ion => NAD + Glycerol 3-phosphate; catalysed by Glycerol-3-phosphate dehydrogenase [NAD(+)], cytoplasmic (GPD1)
2. Palmityl-CoA + Glycerol 3-phosphate => Coenzyme A + LPA(16:0/0:0); catalysed by Glycerol-3-phosphate acyltransferase 1, mitochondrial (GPAM)
3. LPA(16:0/0:0) + Docosadienoyl-CoA => Coenzyme A + PA(16:0/22:2(13Z,16Z)); catalysed by 1-acyl-sn-glycerol-3-phosphate acyltransferase alpha (AGPAT1)
4. PA(16:0/22:2(13Z,16Z)) + Water => DG(16:0/22:2(13Z,16Z)/0:0) + Phosphate; catalysed by Phosphatidate phosphatase LPIN1 (LPIN1)
5. DG(16:0/22:2(13Z,16Z)/0:0) + alpha-Linolenoyl-CoA => Coenzyme A + TG(16:0/22:2(13Z,16Z)/18:3(9Z,12Z,15Z)); catalysed by Diacylglycerol O-acyltransferase 1 (DGAT1)

Linked pathways
Glycolysis via Dihydroxyacetone phosphate

Proteins
Glycerol-3-phosphate acyltransferase 1, mitochondrial (GPAM, Q9HCL2); Glycerol-3-phosphate dehydrogenase [NAD(+)], cytoplasmic (GPD1, P21695); 1-acyl-sn-glycerol-3-phosphate acyltransferase alpha (AGPAT1, Q99943); Diacylglycerol O-acyltransferase 1 (DGAT1, O75907); Phosphatidate phosphatase LPIN1 (LPIN1, Q14693)

Metabolites
Coenzyme A; DG(16:0/22:2(13Z,16Z)/0:0); Dihydroxyacetone phosphate; Docosadienoyl-CoA; Glycerol 3-phosphate; Hydrogen Ion; LPA(16:0/0:0); NAD; NADH; PA(16:0/22:2(13Z,16Z)); Palmityl-CoA; Phosphate; TG(16:0/22:2(13Z,16Z)/18:3(9Z,12Z,15Z)); Water; alpha-Linolenoyl-CoA

References
PMID 18238778, PMID 21873652, PMID 16214399, PMID 8944226, PMID 24549054, PMID 7772607, PMID 14702039, PMID 17974005

Pathway: De Novo Triacylglycerol Biosynthesis TG(16:0/22:2(13Z,16Z)/18:3(9Z,12Z,15Z)) (SMP0018039, PW018914)